Cardiolipin Biosynthesis CL(19:0/17:0/19:0/17:0) (SMP0670611)

Organism: Escherichia coli (strain B / BL21-DE3)
Category: Metabolite Pathway / Metabolic
Propagated by homology from SMP0631063

Description:
Phospholipids are membrane components in E. coli. The major phospholipids of E. coli are phosphatidylethanolamine, phosphatidylglycerol, and cardiolipin. All phospholipids contain sn-glycerol-3-phosphate esterified with fatty acids at the sn-1 and sn-2 positions. The reaction starts from a glycerone phosphate (dihydroxyacetone phosphate) produced in glycolysis. The glycerone phosphate is transformed into an sn-glycerol 3-phosphate (glycerol 3 phosphate) by NADPH-driven glycerol-3-phosphate dehydrogenase. sn-Glycerol 3-phosphate is transformed to a 1-acyl-sn-glycerol 3-phosphate (lysophosphatidic acid). This can be achieved by an sn-glycerol-3-phosphate acyltransferase that interacts either with a long-chain acyl-CoA or with an acyl-[acp]. The 1-acyl-sn-glycerol 3-phosphate is transformed into a 1,2-diacyl-sn-glycerol 3-phosphate (phosphatidic acid) through a 1-acylglycerol-3-phosphate O-acyltransferase. This compound is then converted into a CPD-diacylglycerol through a CTP phosphatidate cytididyltransferase. CPD-diacylglycerol can be transformed either into an L-1-phosphatidylserine or an L-1-phosphatidylglycerol-phosphate through a phosphatidylserine synthase or a phosphatidylglycerophosphate synthase, respectively. The L-1-phosphatidylserine transforms into L-1-phosphatidylethanolamine through a phosphatidylserine decarboxylase. On the other hand, L-1-phosphatidylglycerol-phosphate gets transformed into an L-1-phosphatidyl-glycerol through a phosphatidylglycerophosphatase. These 2 products combine to produce a cardiolipin and an ethanolamine. The L-1 phosphatidyl-glycerol can also interact with cardiolipin synthase resulting in a glycerol and a cardiolipin.